De Novo Triacylglycerol Biosynthesis TG(16:0/18:1(11Z)/24:1(15Z)) (SMP0065219, PW066229)

Organism: Mus musculus
Category: Metabolic

Summary:
A triglyceride (TG, triacylglycerol, TAG, or triacylglyceride) is an ester derived from glycerol and three fatty acids. Triglycerides are the main constituents of body fat in humans and other animals, as well as vegetable fat. They are also present in the blood to enable the bidirectional transference of adipose fat and blood glucose from the liver, and are a major component of human skin oils (Wikipedia). De novo biosynthesis of triglycerides is also known as the phosphatidic acid pathway, and it is mainly associated with the liver and adipose tissue. All membrane-localized enzymes are coloured dark green in the image. First, dihydroxyacetone phosphate (or glycerone phosphate) from glycolysis is used by the cytosolic enzyme glycerol-3-phosphate dehydrogenase [NAD(+)] to synthesize sn-glycerol 3-phosphate. Second, the mitochondrial outer membrane enzyme glycerol-3-phosphate acyltransferase esterifies an acyl-group to the sn-1 position of sn-glycerol 3-phosphate to form 1-acyl-sn-glycerol 3-phosphate (lysophosphatidic acid or LPA). The next three steps are localized to the endoplasmic reticulum membrane. The enzyme 1-acyl-sn-glycerol-3-phosphate acyltransferase converts LPA into phosphatidic acid (1,2-diacyl-sn-glycerol 3-phosphate) by esterifying an acyl-group to the sn-2 position of the glycerol backbone. Next, magnesium-dependent phosphatidate phosphatase catalyzes the conversion of phosphatidic acid into diacylglycerol. Last, the enzyme diacylglycerol O-acyltransferase synthesizes triacylglycerol from diacylglycerol and a fatty acyl-CoA.

Steps:
1. NADH + Dihydroxyacetone phosphate + Hydrogen Ion => NAD + Glycerol 3-phosphate; catalysed by Glycerol-3-phosphate dehydrogenase [NAD(+)], cytoplasmic (Gpd1)
2. Palmityl-CoA + Glycerol 3-phosphate => Coenzyme A + LPA(16:0/0:0); catalysed by Glycerol-3-phosphate acyltransferase 1, mitochondrial (Gpam)
3. Transport: LPA(16:0/0:0) [Mitochondrial Outer Membrane] => LPA(16:0/0:0) [Endoplasmic Reticulum Membrane]
4. LPA(16:0/0:0) + cis-Vaccenoyl-CoA => Coenzyme A + PA(16:0/18:1(11Z)); catalysed by 1-acyl-sn-glycerol-3-phosphate acyltransferase beta (Agpat2)
5. Water + PA(16:0/18:1(11Z)) => DG(16:0/18:1(11Z)/0:0) + Phosphate; catalysed by Phosphatidate phosphatase LPIN1 (Lpin1)
6. Nervonoyl-CoA + DG(16:0/18:1(11Z)/0:0) => Coenzyme A + TG(16:0/18:1(11Z)/24:1(15Z)); catalysed by Diacylglycerol O-acyltransferase 1 (Dgat1)

Linked pathways:
Glycolysis via Dihydroxyacetone phosphate

Proteins:
Diacylglycerol O-acyltransferase 1 (Dgat1, Q9Z2A7); Glycerol-3-phosphate acyltransferase 1, mitochondrial (Gpam, Q61586); Phosphatidate phosphatase LPIN1 (Lpin1, Q91ZP3); 1-acyl-sn-glycerol-3-phosphate acyltransferase beta (Agpat2, Q8K3K7); Glycerol-3-phosphate dehydrogenase [NAD(+)], cytoplasmic (Gpd1, P13707)

Metabolites:
Coenzyme A; DG(16:0/18:1(11Z)/0:0); Dihydroxyacetone phosphate; Glycerol 3-phosphate; Hydrogen Ion; LPA(16:0/0:0); NAD; NADH; Nervonoyl-CoA; PA(16:0/18:1(11Z)); Palmityl-CoA; Phosphate; TG(16:0/18:1(11Z)/24:1(15Z)); Water; cis-Vaccenoyl-CoA